. (ModelSEED/MicrobiomeNotebooks): genome-scale metabolic model of Bacteroides finegoldii DSM 17565
File Bacteroides-finegoldii-DSM-17565-MAF-2 in the GitHub repository ModelSEED/MicrobiomeNotebooks.

The model has 1195 reactions, 1139 metabolites and 821 genes. Metabolites by compartment: cytosol 1043, extracellular 96.
The model file names no subsystems; reactions are grouped by the subsystem or pathway that their identifiers have in BiGG, VMH, KEGG or MetaCyc, so a group may be only a fragment of its pathway.

Subsystems (reactions, genes):
- Reactions with no subsystem: 241, 261
- Transport: 106, 102
- Exchange and demand reactions: 101, 0
- Purine metabolism: 68, 49
- Pyrimidine metabolism: 57, 34
- Fatty acid biosynthesis: 38, 17
- Glycine, serine and threonine metabolism: 24, 23
- Arginine and proline metabolism: 22, 16
- Galactose metabolism: 19, 38
- Phenylalanine, tyrosine and tryptophan biosynthesis: 19, 18
- Pentose and glucuronate interconversions: 18, 20
- Alanine, aspartate and glutamate metabolism: 18, 35
- Cysteine and methionine metabolism: 17, 21
- Glycolysis / Gluconeogenesis: 17, 23
- Nicotinate and nicotinamide metabolism: 16, 15
- Fructose and mannose metabolism: 15, 13
- Valine, leucine and isoleucine biosynthesis: 15, 10
- Folate biosynthesis: 14, 14
- Pantothenate and CoA biosynthesis: 13, 8
- Terpenoid backbone biosynthesis: 13, 10
- Lysine biosynthesis: 13, 9
- Amino sugar and nucleotide sugar metabolism: 13, 15
- Starch and sucrose metabolism: 12, 31
- Lipopolysaccharide biosynthesis: 12, 13
- Pentose phosphate pathway: 12, 10
- Methane metabolism: 11, 7
- Porphyrin and chlorophyll metabolism: 11, 4
- Vitamin B6 metabolism: 10, 8
- Citrate cycle (TCA cycle): 10, 13
- Histidine metabolism: 10, 9
- Riboflavin metabolism: 10, 5
- One carbon pool by folate: 10, 9
- Fatty Acid Degradation: 10, 2
- Glycerophospholipid metabolism: 10, 4
- Thiamine metabolism: 9, 8
- biotin biosynthesis I: 9, 7
- Valine, leucine and isoleucine degradation: 8, 6
- Propanoate metabolism: 8, 9
- Pyruvate metabolism: 8, 10
- Peptidoglycan biosynthesis: 7, 6
- Streptomycin biosynthesis: 7, 7
- Biotin metabolism: 7, 7
- Ubiquinone and other terpenoid-quinone biosynthesis: 7, 13
- Fatty acid elongation: 6, 1
- methanofuran biosynthesis: 6, 0
- Lysine degradation: 5, 3
- Benzoate degradation: 5, 1
- archaetidylserine and archaetidylethanolamine biosynthesis: 4, 0
- superpathway of chorismate metabolism: 3, 3
- Nitrogen metabolism: 3, 2
- D-Glutamine and D-glutamate metabolism: 3, 3
- Butanoate metabolism: 3, 7
- Glyoxylate and dicarboxylate metabolism: 3, 4
- Taurine and hypotaurine metabolism: 2, 2
- Inositol phosphate metabolism: 2, 1
- Phenylalanine metabolism: 2, 8
- Phosphonate and phosphinate metabolism: 2, 2
- Carbon fixation in photosynthetic organisms: 2, 4
- Sulfur metabolism: 2, 6
- Tyrosine metabolism: 2, 1
- D-Alanine metabolism: 2, 2
- aerobic respiration I (cytochrome c): 2, 5
- beta-Alanine metabolism: 2, 2
- long-chain fatty acid activation: 2, 5
- thiazole biosynthesis II (aerobic bacteria): 2, 2
- superpathway of fucose and rhamnose degradation: 2, 2
- Tryptophan metabolism: 2, 0
- coenzyme M biosynthesis I: 2, 0
- archaetidylinositol biosynthesis: 2, 0
- methylglyoxal degradation VI: 1, 1
- superpathway of (Kdo)2-lipid A biosynthesis: 1, 1
- D-arabinose degradation II: 1, 1
- 2-deoxy-D-glucose 6-phosphate degradation: 1, 1
- spermine and spermidine degradation I: 1, 1
- Steroid hormone biosynthesis: 1, 11
- L-lysine biosynthesis I: 1, 1
- superoxide radicals degradation: 1, 1
- rubber biosynthesis: 1, 1
- Glutathione metabolism: 1, 5
- heterolactic fermentation: 1, 1
- superpathway of methylglyoxal degradation: 1, 1
- vancomycin resistance I: 1, 1
- acetoin degradation: 1, 2
- ophiobolin F biosynthesis: 1, 1
- enterobacterial common antigen biosynthesis: 1, 3
- phenylmercury acetate degradation: 1, 2
- pyruvate to cytochrome bo oxidase electron transfer: 1, 1
- Carbon fixation pathways in prokaryotes: 1, 2
- Glycerolipid metabolism: 1, 1
- trehalose biosynthesis I: 1, 1
- Aminobenzoate degradation: 1, 4
- superpathway of histidine, purine, and pyrimidine biosynthesis: 1, 1
- 9-decynoate biosynthesis: 1, 1
- muropeptide degradation: 1, 1
- sedoheptulose bisphosphate bypass: 1, 3
- superpathway of purine nucleotides de novo biosynthesis II: 1, 1
- pentose phosphate pathway (oxidative branch) I: 1, 1
- Sphingolipid metabolism: 1, 1
- lactate biosynthesis (archaea): 1, 1
- pyruvate fermentation to acetate and lactate I: 1, 1
- superpathway of branched chain amino acid biosynthesis: 1, 1
- ATP biosynthesis: 1, 7
- thiamine diphosphate biosynthesis I (E. coli): 1, 1
- biotin biosynthesis II: 1, 1
- thiazole biosynthesis I (facultative anaerobic bacteria): 1, 1
- methylerythritol phosphate pathway I: 1, 1
- UDP-N-acetyl-beta-L-fucosamine biosynthesis: 1, 1
- lipoate biosynthesis and incorporation III (Bacillus): 1, 1
- mycobacterial sulfolipid biosynthesis: 1, 1
- thioredoxin pathway: 1, 1
- glycogen degradation I: 1, 2
- thiazole component of thiamine diphosphate biosynthesis I: 1, 1
- tetrahydromethanopterin biosynthesis: 1, 1
- phosphopantothenate biosynthesis III (archaebacteria): 1, 1
- aminopropanol phosphate biosynthesis II: 1, 0
- L-lysine degradation VII: 1, 0

Biomass reaction GramNegativeBiomass: 0.0332 DNA + 0.6256 Protein + 0.2202 mRNA + 0.00548423 CoM + 0.00548423 5-O-({[(2S)-1-{[(1S)-1-carboxylato-4-{[(1S)-1-carboxylato-4-{[(1S)-1,3-dicarboxylatopropyl]amino}-4-oxobutyl]amino}-4-oxobutyl]amino}-1-oxopropan-2-yl]oxy}phosphinato)-1-deoxy-1-(8-hydroxy-2,4-dioxo-2H-pyrimido[4,5-b]quinolin-3-id-10(4H)-yl)-D-ribitol + 0.00548423 Calomide + 0.00548423 HTP + 0.00548423 Tetrahydrofolate + 0.00548423 Acetyl-CoA + 0.00548423 CoA + 0.00548423 NAD + 0.00548423 NADH + 0.00548423 NADP + 0.00548423 NADPH + 0.00548423 Succinyl-CoA + 0.00548423 methanofuran b + 0.00548423 Putrescine + 0.00548423 Spermidine + 0.00548423 ACP + 0.0106068 2,3-bis-O-geranylgeranyl-sn-glycero-1-phosphoethanolamine + 0.0106068 (2S)-2,3-bis{[(3R,7R,11R)-3,7,11,15-tetramethylhexadecyl]oxy}propyl (1S,2R,3S,4S,5R,6R)-2,3,4,6-tetrahydroxy-5-(phosphonatooxy)cyclohexyl phosphate + 0.0106068 2,3-O-diphytanyl-sn-glycero-1-phospho-myo-inositol + 0.0106068 2,3-O-phytanyl-sn-glycero-1-phosphoethanolamine + 0.0106068 (2S,8S,12E,16E,20E)-2-azaniumyl-13,17,21,25-tetramethyl-5-oxido-8-{[(2E,6E,10E)-3,7,11,15-tetramethylhexadeca-2,6,10,14-tetraen-1-yl]oxy}-4,6,10-trioxa-5-phosphahexacosa-12,16,20,24-tetraen-1-oate 5-oxide + 0.0106068 (2S,8S,13R,17R,21R)-2-azaniumyl-13,17,21,25-tetramethyl-5-oxido-8-{[(3R,7R,11R)-3,7,11,15-tetramethylhexadecyl]oxy}-4,6,10-trioxa-5-phosphahexacosan-1-oate 5-oxide + 0.00432681 UDP-glucose + 0.00432681 UDP-galactose + 0.00432681 UDP-N-acetyl-D-galactosamine + 0.00432681 UDPglucuronate + 40 ATP + 40 H2O => 0.00548423 Dimethylbenzimidazole + 0.00548423 Cobinamide + 39.9945 ADP + 0.00548423 apo-ACP + 39.9945 Phosphate + 40 H+ + Biomass